AGORA2 Escherichia coli KTE91: Sphingolipid metabolism
Organism: Escherichia coli KTE91
10 reactions and 6 genes.

1. N-Acetyl-D-galactosaminyl-(N-acetylneuraminyl)-D-galactosyl-D-glucosylceramide Hydrolase
   N-Acetyl-D-galactosaminyl-1,4-beta-N-acetylneuraminyl-2,3-alpha-D- galactosyl-1,4-beta-D-glucosylceramide + H2O <=> N-acetylneuraminate + GA2  (cytosol)
   Genes: WP_000871517.1

2. (N-Acetylneuraminyl)-D-galactosyl-D-glucosylceramide hydrolase
   beta-D-Galactosyl-1,4-beta-D-glucosylceramide + N-acetylneuraminate <=> alpha-N-acetylneuraminosyl-(2->3)-beta-D-galactosyl-(1->4)-beta-D-glucosylceramide(1-) + H2O  (cytosol)
   Genes: WP_000871517.1

3. beta-D-Galactosyl-1,4-beta-D-glucosylceramide galactohydrolase
   beta-D-Galactosyl-1,4-beta-D-glucosylceramide + H2O <=> D-Galactose + D-glucosyl-N-acylsphingosine  (cytosol)
   Genes: A1WA_RS21635

4. beta-D-Galactosyl-1,4-beta-D-glucosylceramide galactohydrolase
   beta-D-Galactosyl-1,4-beta-D-glucosylceramide + H2O <=> beta D-Galactose + D-glucosyl-N-acylsphingosine  (cytosol)
   Genes: A1WA_RS21635

5. Sialidase, Cytosol (Neu2)
   N-acetylneuraminosyl-D-galactosyl-N-acetyl-D-galactosaminyl-(N-acetylneuraminosyl)-D-galactosyl-D-glucosylceramide dianion + H2O => N-acetylneuraminate + ganglioside GM1  (cytosol)
   Genes: WP_000871517.1

6. Serine C-Palmitoyltransferase, EC 2.3.1.50
   H+ + Palmitoyl-CoA (n-C16:0CoA) + L-serine => (2S)-1-hydroxy-3-oxooctadecan-2-aminium + CO2 + CoA  (cytosol)
   Genes: WP_000184829.1

7. S-Adenosyl-L-Methionine:Methylethanolamine Phosphate N-Methyltransferase, EC 2.1.1.103
   N-methylethanolaminium phosphate(1-) + S-Adenosyl-L-methionine <=> Phosphodimethylethanolamine + S-Adenosyl-L-homocysteine + 2 H+  (cytosol)
   Genes: WP_000139043.1

8. S-Adenosyl-L-Methionine:Phosphodimethylethanolamine N-Methyltransferase, EC 2.1.1.103
   Phosphodimethylethanolamine + S-Adenosyl-L-methionine <=> S-Adenosyl-L-homocysteine + choline phosphate(1-)  (cytosol)
   Genes: WP_000139043.1

9. Sphingomyelin Phosphodiesterase, EC 3.1.4.12
   H2O + sphingomyelin betaine => choline phosphate(1-) + N-acylsphingosine + H+  (cytosol)
   Genes: A1WA_RS01840

10. Sphingomyelin Synthase (Homo Sapiens)
   N-acylsphingosine + Phosphatidylcholine => diglyceride + sphingomyelin betaine  (cytosol)
   Genes: WP_000461661.1

Genes: WP_000871517.1, A1WA_RS21635, A1WA_RS01840, WP_000184829.1, WP_000461661.1, WP_000139043.1